Cardiolipin Biosynthesis CL(18:2(9Z,12Z)/14:0/20:4(5Z,8Z,11Z,14Z)/14:0) (PW299992)

Organism: Mus musculus
Category: Metabolic
Propagated by homology from PW218445

Description
Cardiolipin (CL) is an important component of the inner mitochondrial membrane where it constitutes about 20% of the total lipid composition. It is essential for the optimal function of numerous enzymes that are involved in mitochondrial energy metabolism (Wikipedia). Cardiolipin biosynthesis occurs mainly in the mitochondria, but there also exists an alternative synthesis route for CDP-diacylglycerol that takes place in the endoplasmic reticulum. This second route may supplement this pathway. All membrane-localized enzymes are coloured dark green in the image. First, dihydroxyacetone phosphate (or glycerone phosphate) from glycolysis is used by the cytosolic enzyme glycerol-3-phosphate dehydrogenase [NAD(+)] to synthesize sn-glycerol 3-phosphate. Second, the mitochondrial outer membrane enzyme glycerol-3-phosphate acyltransferase esterifies an acyl-group to the sn-1 position of sn-glycerol 3-phosphate to form 1-acyl-sn-glycerol 3-phosphate (lysophosphatidic acid or LPA). Third, the enzyme 1-acyl-sn-glycerol-3-phosphate acyltransferase converts LPA into phosphatidic acid (PA or 1,2-diacyl-sn-glycerol 3-phosphate) by esterifying an acyl-group to the sn-2 position of the glycerol backbone. PA is then transferred to the inner mitochondrial membrane to continue cardiolipin synthesis. Fourth, magnesium-dependent phosphatidate cytidylyltransferase catalyzes the conversion of PA into CDP-diacylglycerol. Fifth, CDP-diacylglycerol--glycerol-3-phosphate 3-phosphatidyltransferase synthesizes phosphatidylglycerophosphate (PGP). Sixth, phosphatidylglycerophosphatase and protein-tyrosine phosphatase dephosphorylates PGP to form phosphatidylglycerol (PG). Last, cardiolipin synthase catalyzes the synthesis of cardiolipin by transferring a phosphatidyl group from a second CDP-diacylglycerol to PG. It requires a divalent metal cation cofactor.

Reactions among these elements
1. Dihydroxyacetone phosphate + NADH => Glycerol 3-phosphate + NAD; enzyme: Glycerol-3-phosphate dehydrogenase [NAD(+)], cytoplasmic (Gpd1)
2. Linoleoyl-CoA + Glycerol 3-phosphate => Coenzyme A + LysoPA(18:2(9Z,12Z)/0:0); enzyme: Glycerol-3-phosphate acyltransferase (Gpam), glycerol-3-phosphate acyltransferase

Proteins
Glycerol-3-phosphate dehydrogenase [NAD(+)], cytoplasmic (Gpd1, P13707); Glycerol-3-phosphate dehydrogenase [NAD(+)], cytoplasmic (Gpd1, Q5DTS5); 1-Acyl-sn-glycerol-3-phosphate acyltransferase epsilon (Agpat5, Q9D1E8); 1-acyl-sn-glycerol-3-phosphate acyltransferase epsilon (Agpat5, Q8CGN6); Phosphatidate cytidylyltransferase 2 (Cds2, Q99L43); Phosphatidate cytidylyltransferase 2 (Cds2, Q6NSU1); CDP-diacylglycerol--glycerol-3-phosphate 3-phosphatidyltransferase, mitochondrial (Pgs1, Q8BHF7); CDP-diacylglycerol--glycerol-3-phosphate 3-phosphatidyltransferase, mitochondrial (Pgs1, Q8R4R7); Phosphatidylglycerophosphatase and protein-tyrosine phosphatase 1 (Ptpmt1, Q66GT5); Phosphatidylglycerophosphatase and protein-tyrosine phosphatase 1 (Ptpmt1, Q9D622); Glycerol-3-phosphate acyltransferase; Cardiolipin synthase

Genes in the diagram
Gpam, Crls1

Metabolites
Coenzyme A; Cytidine monophosphate; Cytidine triphosphate; Dihydroxyacetone phosphate; Glycerol 3-phosphate; Hydrogen Ion; Linoleoyl-CoA; LysoPA(18:2(9Z,12Z)/0:0); NAD; NADH; PA(18:2(9Z,12Z)/14:0); PG(16:0/16:0); Phosphate; Pyrophosphate; Tetradecanoyl-CoA ; Water